Pathway: Mycolic acid biosynthesis - Bacillus sp. YP1
KEGG pathway bacy00074
Organism: Bacillus sp. YP1 (Prokaryotes > Bacteria > Bacilli > Bacillus)
Derived from the reference map by orthology, which does not show that the pathway is active here.
Class: Metabolism > Lipid metabolism

[Reactions]
Malonyl-CoA + Acyl-carrier protein => Malonyl-[acyl-carrier protein]. Malonyl-CoA + Acyl-carrier protein <=> CoA + Malonyl-[acyl-carrier protein] (R01626, EC 2.3.1.39). Catalysed by [acyl-carrier-protein] S-malonyltransferase: QF06_06975.
Apo-[acyl-carrier protein] => Acyl-carrier protein. CoA + Apo-[acyl-carrier protein] <=> Adenosine 3',5'-bisphosphate + Acyl-carrier protein (R01625, EC 2.7.8.7). Catalysed by holo-[acyl-carrier protein] synthase: QF06_01280.

[Other genes on the map]
QF06_06985: acyl carrier protein [K02078]
